1898206.0 (lanl/friendlyNets): Glycerophospholipid metabolism
Organism: Spirochaetaceae bacterium
3 reactions and 4 genes.
The model file names no subsystems; reactions are grouped by the subsystem or pathway that their identifiers have in BiGG, VMH, KEGG or MetaCyc, so a group may be only a fragment of its pathway.

1. sn-Glycero-3-phosphocholine glycerophosphohydrolase, EC 3.1.4.2, 3.1.4.46
   Glycerophosphocholine + H2O => Choline + H+ + Glycerol-3-phosphate  (cytosol)
   Genes: UCF97434.1 or UCF98901.1 or UCF98903.1

2. sn-Glycerol-3-phosphate:(acceptor) 2-oxidoreductase, EC 1.1.5.3, 1.1.99.5
   FAD + H+ + Glycerol-3-phosphate <=> Glycerone-phosphate + FADH2  (cytosol)
   Genes: UCG00243.1

3. sn-Glycero-3-phosphoethanolamine glycerophosphohydrolase, EC 3.1.4.2, 3.1.4.46
   H2O + Glycerophosphoethanolamine => Aminoethanol + H+ + Glycerol-3-phosphate  (cytosol)
   Genes: UCF97434.1 or UCF98901.1 or UCF98903.1